# Novobiocin biosynthesis - Burkholderia sp. THE68
KEGG pathway burt00401
Organism: Burkholderia sp. THE68 (Prokaryotes > Bacteria > Betaproteobacteria > Burkholderia)
The steps and any description are KEGG's general ones. This genome's genes are matched to them by orthology.
Only part of this genome's gene assignments is listed here.
Class: Metabolism > Biosynthesis of other secondary metabolites

## Reactions
L-Tyrosine <=> 3-(4-Hydroxyphenyl)pyruvate. L-Tyrosine + 2-Oxoglutarate <=> 3-(4-Hydroxyphenyl)pyruvate + L-Glutamate (R00734, EC 2.6.1.57, 2.6.1.9). Catalysed by histidinol-phosphate aminotransferase: hisC2 (BTHE68_02270), hisC1 (BTHE68_22610); aromatic-amino-acid transaminase: tyrB-2 (BTHE68_09200), tyrB-1 (BTHE68_61890), tyrB1 (BTHE68_66500).
